One subsystem of AGORA2 Staphylococcus aureus CA 347, a genome-scale metabolic model of Staphylococcus aureus CA 347, version 2.01: 6 reactions and 4 genes.

1. (5-Glutamyl)-peptide:amino-acid 5-glutamyltransferase, EC 2.3.2.2
   L-3-Cyanoalanine + L-glutamate + H+ <=> gamma-Glutamyl-beta-cyanoalanine + H2O  (cytosol)
   Genes: CA347_RS01060

2. (5-Glutamyl)-peptide:amino-acid 5-glutamyltransferase, EC 2.3.2.2
   L-3-Cyanoalanine + L-glutamate + 2 H+ => gamma-Glutamyl-3-aminopropiononitrile + CO2 + H2O  (cytosol)
   Genes: CA347_RS01060

3. Alanyl Aminopeptidase (Cys-Gly), EC 3.4.11.1, 3.4.11.2, 3.4.11.23, 3.4.13.-, 3.4.13.18
   L-cysteinylglycine + H2O => L-cysteine + Glycine  (cytosol)
   Genes: CA347_RS10185 or CA347_RS04430 or CA347_RS07885

4. Gamma-Glutamylcysteine Synthetase, EC 6.3.2.2
   ATP + L-cysteine + L-glutamate => ADP + gamma-L-Glutamyl-L-cysteine + H+ + phosphate  (cytosol)

5. Glutathione Synthetase, EC 6.3.2.3
   ATP + gamma-L-Glutamyl-L-cysteine + Glycine => ADP + Reduced glutathione + H+ + phosphate  (cytosol)

6. Gamma-glutamyltransferase, EC 2.3.2.2
   L-cysteinylglycine + L-glutamate => Reduced glutathione + H2O  (cytosol)
   Genes: CA347_RS01060

Subsystem: Glutathione metabolism